AGORA2 Bacteroides cellulosilyticus CL02T12C19: Tyrosine metabolism
Organism: Bacteroides cellulosilyticus CL02T12C19
11 reactions and 44 genes.

- 3,4-Dihydroxymandelaldehyde + H+ + NADH ⇌ 3,4-Dihydroxyphenylethyleneglycol + NAD+ in the cytosol. 3, 4-Dihydroxyphenylethyleneglycol:NAD+ Oxidoreductase (EC 1.1.1.1), encoded by HMPREF1062_RS07000 or WP_007216277.1 or HMPREF1062_RS05700. Rhea 31150; KEGG R04880; MetaNetX MNXR94833.
- 2-Hydroxyhepta-2-4-dienedioate ⇌ 2-Oxohept-3-ene-1,7-dioate in the cytosol. 2-hydroxyhepta-2,4-diene-1,7-dioate isomerase (EC 4.1.1.68), encoded by WP_007210477.1. MetaNetX MNXR85184.
- L-Arogenate + NAD+ ⇌ CO2 + NADH + L-tyrosine in the cytosol. Arogenate dehydrogenase (NAD+) (EC 1.3.1.43), encoded by 997874.3.4930_24.peg. MetaNetX MNXR7251.
- S-Adenosyl-L-methionine + NADPH + L-tyrosine ⇌ 5-Deoxyadenosine + H+ + Iminoglycine + L-methionine + NADP+ + p-Cresol in the cytosol. 2-iminoacetate synthase, encoded by 997874.3.1453.peg.
- 2-Oxoglutarate + L-tyrosine ⇌ 3-(4-hydroxyphenyl)pyruvate + L-glutamate in the cytosol. Tyrosine Transaminase (EC 2.6.1.1, 2.6.1.5, 2.6.1.57, 2.6.1.9), encoded by 997874.3.2653_21.peg or 997874.3.3262_20.peg or 997874.3.3918_21.peg or 997874.3.4933_16_21.peg or 997874.3.4933_16_21.peg. KEGG R00734; MetaNetX MNXR105000.
- Maleylpyruvate ⇌ 3-Fumarylpyruvate in the cytosol. 3-Maleylpyruvate cis-trans-isomerase, encoded by INE78_RS23915 or INE78_RS10265 or INE78_RS03100 or INE78_RS15180 or INE78_RS08600 or WP_034754661.1 or INE78_RS03105.
- NAD+ + Prephenate → 3-(4-hydroxyphenyl)pyruvate + CO2 + NADH in the cytosol. prephenate dehydrogenase (EC 1.3.1.12), encoded by 997874.3.4930_24.peg. MetaNetX MNXR4402.
- NADP+ + Prephenate → 3-(4-hydroxyphenyl)pyruvate + CO2 + NADPH in the cytosol. PrephenateNADP+ oxidoreductase(decarboxylating) (EC 1.3.1.13), encoded by HMPREF1062_RS23385. MetaNetX MNXR4403.
- ATP + H+ + Protein tyrosine ⇌ Protein Tyrosine Phosphate + ADP in the cytosol. ATP:[protein]-L-tyrosine O-phosphotransferase (receptor-type), encoded by INE78_RS02970 or INE78_RS11940 or WP_007217862.1 or INE78_RS02795 or WP_051035947.1 or WP_007216366.1 or WP_007217683.1 or WP_007217221.1 or porQ or INE78_RS21445 or INE78_RS09585 or WP_007218370.1 or WP_007218706.1 or WP_034753753.1 or WP_007216377.1 or WP_007216211.1 or WP_007216889.1 or WP_034754113.1 or WP_007217247.1 or WP_007215941.1 or INE78_RS12110 or INE78_RS11340 or INE78_RS25070 or INE78_RS16520.
- S-Adenosyl-L-methionine + Tyramine → N-methyltyraminium + S-Adenosyl-L-homocysteine + H+ in the cytosol. Catechol O-Methyltransferase (EC 2.1.1.6), encoded by HMPREF1062_RS20045. MetaNetX MNXR7608.
- 2,5-dihydroxybenzoate + Hydrogen peroxide + H+ → Gentisate aldehyde + H2O + O2 in the cytosol. Aldehyde Oxidase Tyrosine Metabolism irreversible, encoded by WP_007215939.1.